One subsystem of iECUMN_1333 (pascalaldo/bigg_models_data), a genome-scale metabolic model of an organism or community that the file does not name: 14 reactions and 14 genes.

- D-Serine + NADP+ <=> NADPH + 2-Aminomalonate semialdehyde + H+ in the cytosol. D-serine dehydrogenase, encoded by ECUMN_1806.
- NADP+ + L-Serine <=> NADPH + 2-Aminomalonate semialdehyde + H+ in the cytosol. L-serine dehydrogenase (EC 1.1.1.276), encoded by ECUMN_1806.
- (R)-Glycerate + ATP => D-Glycerate 2-phosphate + ADP + H+ in the cytosol. glycerate kinase (EC 2.7.1.165, 2.7.1.31), encoded by ECUMN_3606.
- H2O + O2 + N-Methyltryptophan => Formaldehyde + Hydrogen peroxide + L-Tryptophan in the cytosol. N-methyltryptophan oxidase (EC 1.5.3.2), encoded by ECUMN_1233.
- 3-Phospho-D-glycerate + NAD+ => NADH + 3-Phosphohydroxypyruvate + H+ in the cytosol. phosphoglycerate dehydrogenase (EC 1.1.1.95), encoded by ECUMN_3254.
- L-Glutamate + 3-Phosphohydroxypyruvate => 2-Oxoglutarate + O-Phospho-L-serine in the cytosol. phosphoserine transaminase (EC 2.6.1.52), encoded by ECUMN_1100.
- H2O + O-Phospho-L-serine => Phosphate + L-Serine in the cytosol. phosphoserine phosphatase (L-serine) (EC 3.1.3.3), encoded by ECUMN_5012.
- 5,6,7,8-Tetrahydrofolate + L-Serine <=> H2O + Glycine + 5,10-Methylenetetrahydrofolate in the cytosol. glycine hydroxymethyltransferase, reversible (EC 2.1.2.1), encoded by ECUMN_2871.
- Glycine + Acetyl-CoA <=> L-2-Amino-3-oxobutanoate + CoA in the cytosol. glycine C-acetyltransferase (EC 2.3.1.29, 2.3.1.37), encoded by ECUMN_4134.
- L-Serine => Ammonium + Pyruvate in the cytosol. L-serine deaminase (EC 4.3.1.15, 4.3.1.17, 4.3.1.19), encoded by ECUMN_3126 or ECUMN_2106 or ECUMN_2106 or ECUMN_4239.
- H2O + O-Phospho-L-serine => L-Serine + Phosphate in the periplasm. phospho-L-serine phosphatase (periplasmic) (EC 3.1.3.3), encoded by ECUMN_4591.
- H2O + O2 + Sarcosine => Formaldehyde + Glycine + Hydrogen peroxide in the cytosol. sarcosine oxidase (EC 1.5.3.1), encoded by ECUMN_1233.
- D-Serine => Ammonium + Pyruvate in the cytosol. D-serine deaminase (EC 4.3.1.18), encoded by ECUMN_2695.
- L-Threonine + NAD+ => NADH + L-2-Amino-3-oxobutanoate + H+ in the cytosol. L-threonine dehydrogenase (EC 1.1.1.103), encoded by ECUMN_4133.

Genes: ECUMN_1806, ECUMN_2871, ECUMN_4134, ECUMN_3606, ECUMN_1233, ECUMN_3254, ECUMN_1100, ECUMN_5012, ECUMN_4591, ECUMN_2695, ECUMN_3126, ECUMN_2106, ECUMN_4239, ECUMN_4133

Subsystem: Glycine and Serine Metabolism